Path2Models BMID000000140854: Tyrosine metabolism
Organism: Geobacter bemidjiensis (strain Bem / ATCC BAA-1014 / DSM 16622)
11 reactions and 8 genes.
The model assigns no subsystems; reactions are grouped by the KEGG pathway of their KEGG reaction, so a group may be only a fragment of its pathway. Arrows are two-way because the pipeline did not curate directions.

- 2 H(+) + succinate(2-) + NADPH ⇌ 4-oxobutanoate + H2O + NADP(+) in the intracellular. Succinate-semialdehyde:NADP+ oxidoreductase (EC 1.2.1.16, 1.2.1.79), encoded by Gbem_1292 or MetaCyc_GHFR_1328_MONOMER.
- 2 H(+) + NADH(2-) + succinate(2-) ⇌ 4-oxobutanoate + H2O + NAD(+) in the intracellular. Succinate-semialdehyde:NAD+ oxidoreductase (EC 1.2.1.16, 1.2.1.24), encoded by Gbem_1292 or MetaCyc_GHFR_353_MONOMER.
- 3,4-dihydroxyphenylethyleneglycol + NAD(+) ⇌ H(+) + NADH(2-) + 3,4-dihydroxymandelaldehyde in the intracellular. 3,4-dihydroxyphenylethyleneglycol:NAD+ oxidoreductase (EC 1.1.1.1), encoded by Gbem_1353 or MetaCyc_GHFR_1390_MONOMER.
- H(+) + NADH(2-) + (4-hydroxyphenyl)acetaldehyde ⇌ 2-(4-hydroxyphenyl)ethanol + NAD(+) in the intracellular. 4-Hydroxyphenylethanol:NAD+ oxidoreductase (EC 1.1.1.1, 1.1.1.90), encoded by MetaCyc_GHFR_1390_MONOMER.
- 2-oxoglutarate + L-tyrosine zwitterion ⇌ 3-(4-hydroxyphenyl)pyruvate + L-glutamate in the intracellular. L-tyrosine:2-oxoglutarate aminotransferase (EC 2.6.1.1, 2.6.1.5, 2.6.1.57, 2.6.1.9), encoded by Gbem_3287 or Gbem_0236.
- H(+) + H2O + dioxygen + L-tyrosine zwitterion ⇌ H(+) + NH4(+) + 3-(4-hydroxyphenyl)pyruvate + hydrogen peroxide in the intracellular. L-Tyrosine:oxygen oxidoreductase (deaminating) (EC 1.4.3.2), encoded by Gbem_0236 or Gbem_3287.
- pyruvate + L-tyrosine zwitterion ⇌ 3-(4-hydroxyphenyl)pyruvate + L-alanine zwitterion in the intracellular. L-tyrosine:pyruvate aminotransferase (EC 2.6.1.58), encoded by Gbem_0236 or Gbem_3287.
- CO(2) + homogentisate ⇌ 3-(4-hydroxyphenyl)pyruvate + dioxygen in the intracellular. 4-Hydroxyphenylpyruvate:oxygen oxidoreductase (hydroxylating,decarboxylating) (EC 1.13.11.27), no gene assigned.
- H(+) + 4-maleylacetoacetate ⇌ homogentisate + dioxygen in the intracellular. Homogentisate:oxygen 1,2-oxidoreductase (decyclizing) (EC 1.13.11.5), no gene assigned.
- 4-maleylacetoacetate ⇌ 4-fumarylacetoacetate(2-) in the intracellular. 4-Maleylacetoacetate cis-trans-isomerase (EC 5.2.1.2), no gene assigned.
- H2O + 4-fumarylacetoacetate(2-) ⇌ H(+) + acetoacetate + fumarate(2-) in the intracellular. 4-fumarylacetoacetate fumarylhydrolase (EC 3.7.1.2), encoded by MetaCyc_GHFR_658_MONOMER.